KBase model GCF_000092365.1: Starch and sucrose metabolism
Organism: Arcanobacterium haemolyticum DSM 20595
6 reactions and 6 genes.
The model file names no subsystems; reactions are grouped by the subsystem or pathway that their identifiers have in BiGG, VMH, KEGG or MetaCyc, so a group may be only a fragment of its pathway.

- H2O + Maltose -> 2 D-Glucose in the cytosol. maltose glucohydrolase (EC 3.2.1.20), encoded by ARCH_RS01920 or (ARCH_RS06490 and ARCH_RS05265). KEGG R06084.
- Maltose + Maltotetraose <-> D-Glucose + Maltopentaose in the cytosol. Amylomaltase (maltotetraose) (EC 2.4.1.25, 2.4.1.8, 3.2.1.20), encoded by ARCH_RS02400.
- Maltose + Maltopentaose <-> D-Glucose + Maltohexaose in the cytosol. Amylomaltase (maltopentaose) (EC 2.4.1.25, 2.4.1.8, 3.2.1.20), encoded by ARCH_RS02400.
- Maltose + Amylotriose <-> D-Glucose + Maltotetraose in the cytosol. Amylomaltase (maltotriose) (EC 2.4.1.25, 2.4.1.8, 3.2.1.20), encoded by ARCH_RS02400.
- Maltose <-> TRHL in the cytosol. Maltose alpha-D-glucosylmutase (EC 5.4.99.16), encoded by ARCH_RS01960. KEGG R06218.
- ATP + Glucose-1-phosphate <-> PPi + ADPglucose in the cytosol. ATP:alpha-D-glucose-1-phosphate adenylyltransferase (EC 2.7.7.27), encoded by ARCH_RS04720. KEGG R00948.